AGORA2 Pseudomonas stutzeri A1501: Pentose phosphate pathway
Organism: Pseudomonas stutzeri A1501
21 reactions and 26 genes.
Reactions are grouped by the subsystem they have in other AGORA2 strains.

- Sedoheptulose 1,7-bisphosphate <-> Dihydroxyacetone phosphate + D-Erythrose 4-phosphate in the cytoplasm. Sedoheptulose 1,7-bisphosphate D-glyceraldehyde-3-phosphate-lyase (EC 4.1.2.13), encoded by PST_RS19495. MetaNetX MNXR2186.
- Glyceraldehyde 3-phosphate + Sedoheptulose 7-phosphate <-> D-Erythrose 4-phosphate + D-Fructose 6-phosphate in the cytoplasm. Transaldolase (EC 2.2.1.2), encoded by 379731.5.1669_41.peg. KEGG R01827; MetaNetX MNXR104715.
- D-Erythrose 4-phosphate + D-xylulose 5-phosphate(2-) <-> D-Fructose 6-phosphate + Glyceraldehyde 3-phosphate in the cytoplasm. Transketolase (EC 2.2.1.1), encoded by 379731.5.3901_42.peg. KEGG R01830; MetaNetX MNXR104869.
- 2-Dehydro-3-deoxy-D-gluconate 6-phosphate <-> Glyceraldehyde 3-phosphate + Pyruvate in the cytoplasm. 2-dehydro-3-deoxy-D-gluconate-6-phosphate (EC 4.1.2.14), encoded by 379731.5.2334_1.peg or 379731.5.3473_1.peg. MetaNetX MNXR55318.
- alpha-D-Ribose 5-phosphate + D-xylulose 5-phosphate(2-) <-> Glyceraldehyde 3-phosphate + Sedoheptulose 7-phosphate in the cytoplasm. Transketolase (EC 2.2.1.1), encoded by 379731.5.3901_42.peg. MetaNetX MNXR104868.
- beta-D-glucose 6-phosphate + NADP+ <-> 6-phospho-D-glucono-1,5-lactone + H+ + NADPH in the cytoplasm. beta-D-Glucose-6-phosphateNADP+ 1-oxoreductase (EC 1.1.1.49), encoded by 379731.5.192_46.peg or 379731.5.2336_46.peg or 379731.5.3475_46.peg. MetaNetX MNXR2456.
- D-Glucose 6-phosphate + NADP+ <-> 6-phospho-D-glucono-1,5-lactone + H+ + NADPH in the cytoplasm. Glucose 6-Phosphate Dehydrogenase (EC 1.1.1.363, 1.1.1.49), encoded by 379731.5.192_46.peg or 379731.5.2336_46.peg or 379731.5.3475_46.peg. Rhea 15844; KEGG R00835; MetaNetX MNXR99907.
- 6-phospho-D-glucono-1,5-lactone + H2O -> 6-Phospho-D-gluconate + H+ in the cytoplasm. 6-Phosphogluconolactonase (EC 3.1.1.31), encoded by 379731.5.2335_31.peg or 379731.5.3474_31.peg. Rhea 12559; KEGG R02035; MetaNetX MNXR102539.
- 6-Phospho-D-gluconate -> 2-Dehydro-3-deoxy-D-gluconate 6-phosphate + H2O in the cytoplasm. 6-phosphogluconate dehydratase (EC 4.2.1.12), encoded by 379731.5.2448_2.peg or 379731.5.3478_2.peg. MetaNetX MNXR1874.
- D-glucose [periplasm] + H2O [periplasm] + Ubiquinone-8 [cytoplasm] -> D-gluconate [periplasm] + H+ [periplasm] + Ubiquinol-8 [cytoplasm]. Glucose dehydrogenase (ubiquinone-8 as acceptor), periplasmatic, no gene assigned.
- beta D-glucose + NAD+ <-> Gluconolactone + H+ + NADH in the cytoplasm. beta-D-Glucose:NAD+ 1-oxoreductase (EC 1.1.1.47), encoded by 379731.5.2272_16.peg. MetaNetX MNXR14840.
- Gluconolactone + H2O <-> D-gluconate + H+ in the cytoplasm. D-Glucono-1,5-lactone lactonohydrolase (EC 3.1.1.17), encoded by PST_RS08215. MetaNetX MNXR5689.
- ATP + D-gluconate -> 6-Phospho-D-gluconate + ADP + H+ in the cytoplasm. gluconokinase (EC 2.7.1.12), encoded by PST_RS11105. Rhea 19436; KEGG R01737; MetaNetX MNXR100390.
- beta D-glucose + NADP+ <-> Gluconolactone + H+ + NADPH in the cytoplasm. beta-D-Glucose:NADP+ 1-oxoreductase (EC 1.1.1.47), encoded by 379731.5.2272_16.peg. MetaNetX MNXR6068.
- beta D-glucose + Menaquinone 8 -> Gluconolactone + Menaquinol 8 in the cytoplasm. beta-D-Glucose:quinone 1-oxoreductase (menaquinone), irreversible, encoded by 379731.5.1459_17.peg or 379731.5.3717_17.peg or 379731.5.3718_17.peg or 379731.5.988_17.peg.
- beta D-glucose + Ubiquinone-8 -> Gluconolactone + Ubiquinol-8 in the cytoplasm. beta-D-Glucose:quinone 1-oxoreductase (ubiquinone), irreversible, encoded by 379731.5.1459_17.peg or 379731.5.3717_17.peg or 379731.5.3718_17.peg or 379731.5.988_17.peg.
- ATP + alpha-D-Ribose 5-phosphate <-> AMP + H+ + 5-Phospho-alpha-D-ribose 1-diphosphate in the cytoplasm. Phosphoribosylpyrophosphate Synthetase (EC 2.7.6.1), encoded by PST_RS15990 or PST_RS10705 or PST_RS04395. MetaNetX MNXR103215.
- alpha-D-Ribose 5-phosphate <-> D-ribulose 5-phosphate(2-) in the cytoplasm. Ribose-5-Phosphate Isomerase (EC 5.3.1.6), encoded by 379731.5.417_39.peg. MetaNetX MNXR104084.
- D-ribulose 5-phosphate(2-) <-> D-xylulose 5-phosphate(2-) in the cytoplasm. Ribulose 5-Phosphate 3-Epimerase (EC 5.1.3.1), encoded by PST_RS03785. KEGG R01529; MetaNetX MNXR104083.
- phosphate + D-xylulose 5-phosphate(2-) -> Acetyl phosphate + Glyceraldehyde 3-phosphate + H2O in the cytoplasm. D-Xylulose 5-phosphate D-glyceraldehyde-3-phosphate-lyase (EC 4.1.2.22), encoded by PST_RS07665. MetaNetX MNXR79509.
- ATP + D-xylulose -> ADP + H+ + D-xylulose 5-phosphate(2-) in the cytoplasm. Xylulokinase (EC 2.7.1.17), encoded by PST_RS11075. KEGG R01639; MetaNetX MNXR105255.